Sulfur metabolism in Odoribacter splanchnicus
Subsystem of Odoribacter_splanchnicus_1651_6_DSM_20712 (opencobra/cobratoolbox), a genome-scale metabolic model of Odoribacter splanchnicus. It holds 3 reactions and 4 genes.

- Water + ATP + GTP + sulfate → hydrogenphosphate + Diphosphate + GDP + 5'-adenylyl sulfate(2-) in the cytosol. Sulfate adenyltransferase (EC 2.7.7.4), encoded by 709991.5.peg.573 and 709991.5.peg.574.
- Water + (2R,3S,4R,5R)-5-(6-amino-9H-purin-9-yl)-4-hydroxy-2-({[(sulfonatooxy)phosphinato]oxy}methyl)oxolan-3-yl phosphate + Reduced thioredoxin → 2 proton + hydrogenphosphate + AMP + Oxidized thioredoxin + Sulfite in the cytosol. AMP,sulfite:thioredoxin-disulfide oxidoreductase(adenosine-5'-phosphosulfate-forming), encoded by 709991.5.peg.1280 and 709991.5.peg.1280.
- proton + Nicotinamide adenine dinucleotide phosphate - reduced + Oxidized thioredoxin ⇌ Nicotinamide adenine dinucleotide phosphate + Reduced thioredoxin in the cytosol. Thioredoxin reductase (EC 1.8.1.9), encoded by 709991.5.peg.399.